One subsystem of AGORA2 Streptococcus pneumoniae GA49138, a genome-scale metabolic model of Streptococcus pneumoniae GA49138, version 2.01: 3 reactions and 1 gene.

reaction | equation | compartment | EC | gene rule | PMID
Myo-Inositol 1-Phosphatase | H2O + 1D-myo-inositol 1-phosphate(2-) => myo-inositol + phosphate | cytosol | 3.1.3.25 | SPAR110_RS09545 | -
Myo-Inositol 3-Phosphatase | H2O + 1D-myo-inositol 3-phosphate(2-) => myo-inositol + phosphate | cytosol | 3.1.3.25 | SPAR110_RS09545 | -
Myo-Inositol 4-Phosphatase | H2O + 1D-myo-inositol 4-phosphate(2-) => myo-inositol + phosphate | cytosol | 3.1.3.25 | SPAR110_RS09545 | -

Subsystem: Inositol phosphate metabolism